Lipopolysaccharide biosynthesis in Marinobacter adhaerens (strain HP15)
Subsystem of Path2Models BMID000000142845, a genome-scale metabolic model of Marinobacter adhaerens (strain HP15). It holds 17 reactions and 15 genes.
The model assigns no subsystems; reactions are grouped by the KEGG pathway of their KEGG reaction, so a group may be only a fragment of its pathway. Arrows are two-way because the pipeline did not curate directions.

- sedoheptulose 7-phosphate(2-) <=> D-glycero-beta-D-manno-heptose 7-phosphate in the intracellular. D-glycero-beta-D-manno-heptose-7-phosphate aldose-ketose-isomerase (EC 5.3.1.28), encoded by HP15_550.
- D-glycero-beta-D-manno-heptose 1,7-bisphosphate + H2O <=> D-glycero-beta-D-manno-heptose 1-phosphate + phosphate in the intracellular. D-glycero-beta-D-manno-heptose 1,7-bisphosphate 7-phosphohydrolase (EC 3.1.3.82), encoded by HP15_3738.
- (KDO)2-(lauroyl)-lipid IVA + holo-[acyl-carrier protein] <=> a dodecanoyl-[acp] + (KDO)2-lipid IVA in the intracellular. R05146 (EC 2.3.1.-), encoded by HP15_443 or HP15_449.
- H(+) + CMP + (KDO)2-lipid IVA <=> (KDO)-lipid IVA + CMP-3-deoxy-D-manno-octulosonate in the intracellular. CMP-3-deoxy-D-manno-oct-2-ulosonate:(KDO)-lipid IVA 3-deoxy-D-manno-oct-2-ulosonate transferase (EC 2.4.99.13), encoded by HP15_450.
- H(+) + diphosphate(3-) + CMP-3-deoxy-D-manno-octulosonate <=> CTP(3-) + 3-deoxy-D-manno-octulosonate in the intracellular. CTP:3-deoxy-D-manno-octulosonate cytidylyltransferase (EC 2.7.7.38), encoded by HP15_2061.
- phosphate + 3-deoxy-D-manno-octulosonate <=> 8-phosphonato-3-deoxy-D-manno-oct-2-ulosonate(3-) + H2O in the intracellular. 3-Deoxy-D-manno-octulosonate-8-phosphate 8-phosphohydrolase (EC 3.1.3.45), encoded by HP15_2438.
- D-arabinose 5-phosphate + H2O + phosphoenolpyruvate <=> 8-phosphonato-3-deoxy-D-manno-oct-2-ulosonate(3-) + phosphate in the intracellular. phosphoenolpyruvate:D-arabinose-5-phosphate C-(1-carboxyvinyl)transferase (phosphate-hydrolysing, 2-carboxy-2-oxoethyl-forming) (EC 2.5.1.55, 4.1.2.16), encoded by HP15_1273.
- H(+) + (KDO)-lipid IVA + CMP <=> lipid IVA(4-) + CMP-3-deoxy-D-manno-octulosonate in the intracellular. CMP-3-deoxy-D-manno-oct-2-ulosonate:lipid IVA 3-deoxy-D-manno-oct-2-ulosonate transferase (EC 2.4.99.12), encoded by HP15_450.
- H(+) + lipid IVA(4-) + ADP <=> lipid A disaccharide + ATP in the intracellular. ATP:2,3,2',3'-tetrakis(3-hydroxytetradecanoyl)-D-glucosaminyl-beta-D-1,6-glucosaminyl-alpha-phosphate 4-O'-phosphotransferase (EC 2.7.1.130), encoded by HP15_2063.
- H(+) + lipid A disaccharide + UDP <=> UDP-2,3-bis(3-hydroxytetradecanoyl)-D-glucosamine(2-) + lipid X(2-) in the intracellular. UDP-2,3-bis(3-hydroxytetradecanoyl)glucosamine:2,3-bis-(3-hydroxytetradecanoyl)-alpha-D-glucosaminyl-1-phosphate 2,3-bis(3-hydroxytetradecanoyl)-glucosaminyltransferase (EC 2.4.1.182), encoded by HP15_1179.
- 2 H(+) + lipid X(2-) + UMP(2-) <=> UDP-2,3-bis(3-hydroxytetradecanoyl)-D-glucosamine(2-) + H2O in the intracellular. UDP-2,3-bis[(3R)-3-hydroxymyristoyl]-alpha-D-glucosamine 2,3-bis[(3R)-3-hydroxymyristoyl]-beta-D-glucosaminyl 1-phosphate phosphohydrolase (EC 3.6.1.54), encoded by HP15_2192.
- UDP-2,3-bis(3-hydroxytetradecanoyl)-D-glucosamine(2-) + holo-[acyl-carrier protein] <=> (3R)-3-Hydroxytetradecanoyl-[acyl-carrier protein] + UDP-3-O-[(3R)-3-hydroxytetradecanoyl]-D-glucosamine(1-) in the intracellular. (3R)-3-hydroxymyristoyl-[acyl-carrier protein]:UDP-3-O-[(3R)-3-hydroxymyristoyl]-alpha-D-glucosamine N-acetyltransferase (EC 2.3.1.191), encoded by HP15_1176.
- UDP-3-O-[(3R)-3-hydroxytetradecanoyl]-N-acetyl-alpha-D-glucosamine + holo-[acyl-carrier protein] <=> (3R)-3-Hydroxytetradecanoyl-[acyl-carrier protein] + UDP-N-acetyl-alpha-D-glucosamine(2-) in the intracellular. (R)-3-Hydroxytetradecanoly-[acyl-carrier-protein]:UDP-N-acetyl-glucosamine 3-O-(3-hydroxytetradecanoyl)transferase (EC 2.3.1.129), encoded by HP15_1178.
- H2O + UDP-3-O-[(3R)-3-hydroxytetradecanoyl]-N-acetyl-alpha-D-glucosamine <=> UDP-3-O-[(3R)-3-hydroxytetradecanoyl]-D-glucosamine(1-) + acetate in the intracellular. UDP-3-O-[(3R)-3-hydroxymyristoyl]-N-acetylglucosamine amidohydrolase (EC 3.5.1.108), encoded by HP15_571.
- H(+) + 4-phospho-(KDO)-lipid IVA + ADP <=> (KDO)-lipid IVA + ATP in the intracellular. ATP:(KDO)-lipid IVA 3-deoxy-alpha-D-manno-oct-2-ulopyranose 4-phosphotransferase (EC 2.7.1.166), encoded by HP15_439.
- H2O + D-glycero-alpha-D-manno-heptose 1,7-bisphosphate <=> D-glycero-alpha-D-manno-heptose 1-phosphate + phosphate in the intracellular. D-glycero-alpha-D-manno-heptose 1,7-bisphosphate 7-phosphohydrolase (EC 3.1.3.83), encoded by HP15_3738.
- sedoheptulose 7-phosphate(2-) <=> D-glycero-alpha-D-manno-heptose 7-phosphate in the intracellular. D-glycero-alpha-D-manno-heptose 7-phosphate aldose-ketose-isomerase (EC 5.3.1.28), encoded by HP15_550.